One subsystem of modelKMX_BGL (edkerk/pcSecYeastSpecies), a genome-scale metabolic model of an organism or community that the file does not name: 21465 reactions and 269 genes (part 58 of 97).
The model file names no subsystems; reactions are grouped by the subsystem or pathway that their identifiers have in BiGG, VMH, KEGG or MetaCyc, so a group may be only a fragment of its pathway.

11510. r_1338_20_fwd_complex_formation
   KLMA_50364_folding [cell envelope] => r 1338 20 fwd complex [cytoplasm]

11511. r_1338_20_rvs_complex_formation
   KLMA_50364_folding [cell envelope] => r 1338 20 rvs complex [cytoplasm]

11512. r_1339_20_fwd_complex_formation
   KLMA_50364_folding [cell envelope] => r 1339 20 fwd complex [cytoplasm]

11513. r_1339_20_rvs_complex_formation
   KLMA_50364_folding [cell envelope] => r 1339 20 rvs complex [cytoplasm]

11514. r_1343_20_fwd_complex_formation
   KLMA_50364_folding [cell envelope] => r 1343 20 fwd complex [cytoplasm]

11515. r_1343_20_rvs_complex_formation
   KLMA_50364_folding [cell envelope] => r 1343 20 rvs complex [cytoplasm]

11516. r_1344_20_fwd_complex_formation
   KLMA_50364_folding [cell envelope] => r 1344 20 fwd complex [cytoplasm]

11517. r_1344_20_rvs_complex_formation
   KLMA_50364_folding [cell envelope] => r 1344 20 rvs complex [cytoplasm]

11518. r_1350_20_fwd_complex_formation
   KLMA_50364_folding [cell envelope] => r 1350 20 fwd complex [cytoplasm]

11519. r_1350_20_rvs_complex_formation
   KLMA_50364_folding [cell envelope] => r 1350 20 rvs complex [cytoplasm]

11520. r_1355_20_fwd_complex_formation
   KLMA_50364_folding [cell envelope] => r 1355 20 fwd complex [cytoplasm]

11521. r_1355_20_rvs_complex_formation
   KLMA_50364_folding [cell envelope] => r 1355 20 rvs complex [cytoplasm]

11522. r_1380_18_fwd_complex_formation
   KLMA_50364_folding [cell envelope] => r 1380 18 fwd complex [cytoplasm]

11523. r_1380_18_rvs_complex_formation
   KLMA_50364_folding [cell envelope] => r 1380 18 rvs complex [cytoplasm]

11524. r_1381_18_fwd_complex_formation
   KLMA_50364_folding [cell envelope] => r 1381 18 fwd complex [cytoplasm]

11525. r_1381_18_rvs_complex_formation
   KLMA_50364_folding [cell envelope] => r 1381 18 rvs complex [cytoplasm]

11526. r_1382_21_fwd_complex_formation
   KLMA_50364_folding [cell envelope] => r 1382 21 fwd complex [cytoplasm]

11527. r_1382_21_rvs_complex_formation
   KLMA_50364_folding [cell envelope] => r 1382 21 rvs complex [cytoplasm]

11528. r_1390_20_fwd_complex_formation
   KLMA_50364_folding [cell envelope] => r 1390 20 fwd complex [cytoplasm]

11529. r_1390_20_rvs_complex_formation
   KLMA_50364_folding [cell envelope] => r 1390 20 rvs complex [cytoplasm]

11530. r_1392_14_fwd_complex_formation
   KLMA_50364_folding [cell envelope] => r 1392 14 fwd complex [cytoplasm]

11531. r_1392_14_rvs_complex_formation
   KLMA_50364_folding [cell envelope] => r 1392 14 rvs complex [cytoplasm]

11532. r_1395_13_fwd_complex_formation
   KLMA_50364_folding [cell envelope] => r 1395 13 fwd complex [cytoplasm]

11533. r_1395_13_rvs_complex_formation
   KLMA_50364_folding [cell envelope] => r 1395 13 rvs complex [cytoplasm]

11534. r_1398_20_fwd_complex_formation
   KLMA_50364_folding [cell envelope] => r 1398 20 fwd complex [cytoplasm]

11535. r_1398_20_rvs_complex_formation
   KLMA_50364_folding [cell envelope] => r 1398 20 rvs complex [cytoplasm]

11536. r_1426_13_fwd_complex_formation
   KLMA_50364_folding [cell envelope] => r 1426 13 fwd complex [cytoplasm]

11537. r_1426_13_rvs_complex_formation
   KLMA_50364_folding [cell envelope] => r 1426 13 rvs complex [cytoplasm]

11538. r_1434_13_fwd_complex_formation
   KLMA_50364_folding [cell envelope] => r 1434 13 fwd complex [cytoplasm]

11539. r_1434_13_rvs_complex_formation
   KLMA_50364_folding [cell envelope] => r 1434 13 rvs complex [cytoplasm]

11540. r_1562_20_fwd_complex_formation
   KLMA_50364_folding [cell envelope] => r 1562 20 fwd complex [cytoplasm]

11541. r_1562_20_rvs_complex_formation
   KLMA_50364_folding [cell envelope] => r 1562 20 rvs complex [cytoplasm]

11542. KLMA_50368 Signal peptidase
   H2O [cytoplasm] + KLMA 50368 translocate 3 [cytoplasm] => KLMA_50368 [endoplasmic reticulum] + KLMA_50368_sp [endoplasmic reticulum]

11543. KLMA_50368_OG_EROG_Pmt2p_Pmt5p_Pmt1p_Pmt6p_Pmt4p_Pmt3p_complex ER O-glycosylation
   6 dolichyl D-mannosyl phosphate [endoplasmic reticulum] + KLMA_50368 [endoplasmic reticulum] => 6 dolichyl phosphate[endoplasmic reticulum] + KLMA_50368_OG_M1 [endoplasmic reticulum]

11544. KLMA_50368_OG_M1_ERNG_NG_OSTC_complex ER N-glycosylation
   11 Glucose(3)Mannose(9)GlucoseNAc(2)-PP-dolichol [endoplasmic reticulum] + KLMA_50368_OG_M1 [endoplasmic reticulum] => 11 dolichyl phosphate[endoplasmic reticulum] + KLMA_50368_OG_M1_G3M9 [endoplasmic reticulum]

11545. KLMA_50368_export sp to cytosol
   KLMA_50368_sp [endoplasmic reticulum] => KLMA 50368 sp [cytoplasm]

11546. KLMA_50368_OG_M1_M9_Survaliancecplx formation of misfoled protein_Yos9p_Hrd1p_Hrd3p
   8 Ubiquitin for Transfer [cytoplasm] + KLMA_50368_OG_M1_M9_misf_G5 [endoplasmic reticulum] => 8 Ubiquitin [cytoplasm] + KLMA 50368 OG M1 M9 misf G6 [cytoplasm]

11547. KLMA 50368 OG M1 M9 ERAD sec Dsk2p Rad23p Png1p Uba1p complex
   KLMA 50368 OG M1 M9 misf G6 [cytoplasm] => 22 N-acetyl-alpha-D-glucosamine 1-phosphate [cytoplasm] + 83 D-mannose [endoplasmic reticulum] + KLMA 50368 misfolding [cytoplasm]

11548. KLMA 50368 OG M1 M8 GNG G4 GOG G2 mature LDSV Arf1p Sec3p Sec5p Sec6p Sec8p Sec10p Sec15p Exo70p Exo84p Sec4p Chc1p Clc1p
   H2O [cytoplasm] + GTP [cytoplasm] + KLMA 50368 OG M1 M8 GNG G4 GOG G2 mature[Golgi] [Golgi] => H+ [cytoplasm] + phosphate [cytoplasm] + GDP [cytoplasm] + KLMA_50368_folding [cell envelope]

11549. r_0900_3_fwd_complex_formation
   KLMA_50368_folding [cell envelope] => r 0900 3 fwd complex [cytoplasm]

11550. r_0900_3_rvs_complex_formation
   KLMA_50368_folding [cell envelope] => r 0900 3 rvs complex [cytoplasm]

11551. r_0901_3_fwd_complex_formation
   KLMA_50368_folding [cell envelope] => r 0901 3 fwd complex [cytoplasm]

11552. r_0901_3_rvs_complex_formation
   KLMA_50368_folding [cell envelope] => r 0901 3 rvs complex [cytoplasm]

11553. KLMA_50381 Signal peptidase
   H2O [cytoplasm] + KLMA 50381 translocate 3 [cytoplasm] => KLMA_50381 [endoplasmic reticulum] + KLMA_50381_sp [endoplasmic reticulum]

11554. KLMA_50381_ERNG_NG_OSTC_complex ER N-glycosylation
   3 Glucose(3)Mannose(9)GlucoseNAc(2)-PP-dolichol [endoplasmic reticulum] + KLMA_50381 [endoplasmic reticulum] => 3 dolichyl phosphate[endoplasmic reticulum] + KLMA_50381_G3M9 [endoplasmic reticulum]

11555. KLMA_50381_export sp to cytosol
   KLMA_50381_sp [endoplasmic reticulum] => KLMA 50381 sp [cytoplasm]

11556. KLMA_50381_M9_Survaliancecplx formation of misfoled protein_Yos9p_Hrd1p_Hrd3p
   8 Ubiquitin for Transfer [cytoplasm] + KLMA_50381_M9_misf_G5 [endoplasmic reticulum] => 8 Ubiquitin [cytoplasm] + KLMA 50381 M9 misf G6 [cytoplasm]

11557. KLMA 50381 M9 ERAD sec Dsk2p Rad23p Png1p Uba1p complex
   KLMA 50381 M9 misf G6 [cytoplasm] => 6 N-acetyl-alpha-D-glucosamine 1-phosphate [cytoplasm] + 21 D-mannose [endoplasmic reticulum] + KLMA 50381 misfolding [cytoplasm]

11558. KLMA_50390 Signal peptidase
   H2O [cytoplasm] + KLMA 50390 translocate 3 [cytoplasm] => KLMA_50390 [endoplasmic reticulum] + KLMA_50390_sp [endoplasmic reticulum]

11559. KLMA_50390_OG_EROG_Pmt2p_Pmt5p_Pmt1p_Pmt6p_Pmt4p_Pmt3p_complex ER O-glycosylation
   dolichyl D-mannosyl phosphate [endoplasmic reticulum] + KLMA_50390 [endoplasmic reticulum] => dolichyl phosphate[endoplasmic reticulum] + KLMA_50390_OG_M1 [endoplasmic reticulum]

11560. KLMA_50390_export sp to cytosol
   KLMA_50390_sp [endoplasmic reticulum] => KLMA 50390 sp [cytoplasm]

11561. KLMA 50390 OG M1 ERADM sec Sbh1p Sss1p Ssh1p Cdc48p Ubx2p Ufd1p Npl4p complex
   8 Ubiquitin for Transfer [cytoplasm] + KLMA_50390_OG_M1_misf_G5 [endoplasmic reticulum] => 8 Ubiquitin [cytoplasm] + KLMA 50390 OG M1 misf G6 [cytoplasm]

11562. KLMA 50390 OG M1 ERAD sec Dsk2p Rad23p Png1p Uba1p complex
   KLMA 50390 OG M1 misf G6 [cytoplasm] => D-mannose [endoplasmic reticulum] + KLMA 50390 misfolding [cytoplasm]

11563. KLMA 50390 OG M1 GOG G2 mature GLER COPI formation Arf1p Gea1p Gea2p Rer1p Erd2p Cop1p Sec26p Sec27p Sec21p Ret2p Sec28p Ret3p
   2 H2O [cytoplasm] + 2 GTP [cytoplasm] + KLMA 50390 OG M1 GOG G2 mature[Golgi] [Golgi] => 2 H+ [cytoplasm] + 2 phosphate [cytoplasm] + 2 GDP [cytoplasm] + KLMA 50390 OG M1 GOG G2 mature COPI G1 [cytoplasm]

11564. KLMA 50390 OG M1 GOG G2 mature GLER COPI uncoating and fission Rer1p Ret2p Cop1p Sec27p Sec21p Bet1p
   KLMA 50390 OG M1 GOG G2 mature COPI G1 [cytoplasm] => KLMA_50390_mature [endoplasmic reticulum]

11565. KLMA_50390_OG_M1_GOG_G2_mature_GLER3_final demand
   KLMA_50390_mature [endoplasmic reticulum] => KLMA_50390_folding [endoplasmic reticulum membrane]

11566. r_1173_7_fwd_complex_formation
   KLMA_50390_folding [endoplasmic reticulum membrane] => r 1173 7 fwd complex [cytoplasm]

11567. r_1173_7_rvs_complex_formation
   KLMA_50390_folding [endoplasmic reticulum membrane] => r 1173 7 rvs complex [cytoplasm]

11568. KLMA_50396_Post_translation_PSTA_sec_BIP_NEFS_complex
   9 ATP [cytoplasm] + 9 H2O [cytoplasm] + KLMA 50396 translocate 3 [cytoplasm] => 9 H+ [cytoplasm] + 9 ADP [cytoplasm] + 9 phosphate [cytoplasm] + KLMA_50396 [endoplasmic reticulum]

11569. KLMA_50396_Survaliancecplx formation of misfoled protein_Yos9p_Hrd1p_Hrd3p
   8 Ubiquitin for Transfer [cytoplasm] + KLMA_50396_misf_G5 [endoplasmic reticulum] => 8 Ubiquitin [cytoplasm] + KLMA 50396 misf G6 [cytoplasm]

11570. KLMA 50396 mature LDSV Arf1p Sec3p Sec5p Sec6p Sec8p Sec10p Sec15p Exo70p Exo84p Sec4p Chc1p Clc1p
   H2O [cytoplasm] + GTP [cytoplasm] + KLMA 50396 mature[Golgi] [Golgi] => H+ [cytoplasm] + phosphate [cytoplasm] + GDP [cytoplasm] + KLMA_50396_folding [cell envelope]

11571. r_1405_9_fwd_complex_formation
   KLMA_50396_folding [cell envelope] => r 1405 9 fwd complex [cytoplasm]

11572. r_1405_9_rvs_complex_formation
   KLMA_50396_folding [cell envelope] => r 1405 9 rvs complex [cytoplasm]

11573. r_1418_12_fwd_complex_formation
   KLMA_50396_folding [cell envelope] => r 1418 12 fwd complex [cytoplasm]

11574. r_1418_12_rvs_complex_formation
   KLMA_50396_folding [cell envelope] => r 1418 12 rvs complex [cytoplasm]

11575. r_1423_10_fwd_complex_formation
   KLMA_50396_folding [cell envelope] => r 1423 10 fwd complex [cytoplasm]

11576. r_1423_10_rvs_complex_formation
   KLMA_50396_folding [cell envelope] => r 1423 10 rvs complex [cytoplasm]

11577. r_1428_4_fwd_complex_formation
   KLMA_50396_folding [cell envelope] => r 1428 4 fwd complex [cytoplasm]

11578. r_1428_4_rvs_complex_formation
   KLMA_50396_folding [cell envelope] => r 1428 4 rvs complex [cytoplasm]

11579. r_1432_8_fwd_complex_formation
   KLMA_50396_folding [cell envelope] => r 1432 8 fwd complex [cytoplasm]

11580. r_1432_8_rvs_complex_formation
   KLMA_50396_folding [cell envelope] => r 1432 8 rvs complex [cytoplasm]

11581. r_1438_4_fwd_complex_formation
   KLMA_50396_folding [cell envelope] => r 1438 4 fwd complex [cytoplasm]

11582. r_1438_4_rvs_complex_formation
   KLMA_50396_folding [cell envelope] => r 1438 4 rvs complex [cytoplasm]

11583. r_1449_9_fwd_complex_formation
   KLMA_50396_folding [cell envelope] => r 1449 9 fwd complex [cytoplasm]

11584. r_1449_9_rvs_complex_formation
   KLMA_50396_folding [cell envelope] => r 1449 9 rvs complex [cytoplasm]

11585. r_1480_9_fwd_complex_formation
   KLMA_50396_folding [cell envelope] => r 1480 9 fwd complex [cytoplasm]

11586. r_1480_9_rvs_complex_formation
   KLMA_50396_folding [cell envelope] => r 1480 9 rvs complex [cytoplasm]

11587. r_1507_4_fwd_complex_formation
   KLMA_50396_folding [cell envelope] => r 1507 4 fwd complex [cytoplasm]

11588. r_1507_4_rvs_complex_formation
   KLMA_50396_folding [cell envelope] => r 1507 4 rvs complex [cytoplasm]

11589. r_1508_4_fwd_complex_formation
   KLMA_50396_folding [cell envelope] => r 1508 4 fwd complex [cytoplasm]

11590. r_1508_4_rvs_complex_formation
   KLMA_50396_folding [cell envelope] => r 1508 4 rvs complex [cytoplasm]

11591. KLMA_50412 Signal peptidase
   H2O [cytoplasm] + KLMA 50412 translocate 3 [cytoplasm] => KLMA_50412 [endoplasmic reticulum] + KLMA_50412_sp [endoplasmic reticulum]

11592. KLMA_50412_ERNG_NG_OSTC_complex ER N-glycosylation
   2 Glucose(3)Mannose(9)GlucoseNAc(2)-PP-dolichol [endoplasmic reticulum] + KLMA_50412 [endoplasmic reticulum] => 2 dolichyl phosphate[endoplasmic reticulum] + KLMA_50412_G3M9 [endoplasmic reticulum]

11593. KLMA_50412_export sp to cytosol
   KLMA_50412_sp [endoplasmic reticulum] => KLMA 50412 sp [cytoplasm]

11594. KLMA_50412_M9_Survaliancecplx formation of misfoled protein_Yos9p_Hrd1p_Hrd3p
   8 Ubiquitin for Transfer [cytoplasm] + KLMA_50412_M9_misf_G5 [endoplasmic reticulum] => 8 Ubiquitin [cytoplasm] + KLMA 50412 M9 misf G6 [cytoplasm]

11595. KLMA 50412 M9 ERAD sec Dsk2p Rad23p Png1p Uba1p complex
   KLMA 50412 M9 misf G6 [cytoplasm] => 4 N-acetyl-alpha-D-glucosamine 1-phosphate [cytoplasm] + 14 D-mannose [endoplasmic reticulum] + KLMA 50412 misfolding [cytoplasm]

11596. KLMA 50412 M8 GNG G4 mature transportFromGolgiToOthercompartment
   KLMA 50412 M8 GNG G4 mature[Golgi] [Golgi] => KLMA 50412 folding [cytoplasm]

11597. KLMA_50433_Post_translation_PSTA_sec_BIP_NEFS_complex
   8 ATP [cytoplasm] + 8 H2O [cytoplasm] + KLMA 50433 translocate 3 [cytoplasm] => 8 H+ [cytoplasm] + 8 ADP [cytoplasm] + 8 phosphate [cytoplasm] + KLMA_50433 [endoplasmic reticulum]

11598. KLMA_50433_Survaliancecplx formation of misfoled protein_Yos9p_Hrd1p_Hrd3p
   8 Ubiquitin for Transfer [cytoplasm] + KLMA_50433_misf_G5 [endoplasmic reticulum] => 8 Ubiquitin [cytoplasm] + KLMA 50433 misf G6 [cytoplasm]

11599. KLMA 50433 mature LDSV Arf1p Sec3p Sec5p Sec6p Sec8p Sec10p Sec15p Exo70p Exo84p Sec4p Chc1p Clc1p
   H2O [cytoplasm] + GTP [cytoplasm] + KLMA 50433 mature[Golgi] [Golgi] => H+ [cytoplasm] + phosphate [cytoplasm] + GDP [cytoplasm] + KLMA_50433_folding [cell envelope]

11600. r_1405_8_fwd_complex_formation
   KLMA_50433_folding [cell envelope] => r 1405 8 fwd complex [cytoplasm]

11601. r_1405_8_rvs_complex_formation
   KLMA_50433_folding [cell envelope] => r 1405 8 rvs complex [cytoplasm]

11602. r_1407_9_fwd_complex_formation
   KLMA_50433_folding [cell envelope] => r 1407 9 fwd complex [cytoplasm]

11603. r_1407_9_rvs_complex_formation
   KLMA_50433_folding [cell envelope] => r 1407 9 rvs complex [cytoplasm]

11604. r_1408_7_fwd_complex_formation
   KLMA_50433_folding [cell envelope] => r 1408 7 fwd complex [cytoplasm]

11605. r_1408_7_rvs_complex_formation
   KLMA_50433_folding [cell envelope] => r 1408 7 rvs complex [cytoplasm]

11606. r_1409_9_fwd_complex_formation
   KLMA_50433_folding [cell envelope] => r 1409 9 fwd complex [cytoplasm]

11607. r_1409_9_rvs_complex_formation
   KLMA_50433_folding [cell envelope] => r 1409 9 rvs complex [cytoplasm]

11608. r_1410_5_fwd_complex_formation
   KLMA_50433_folding [cell envelope] => r 1410 5 fwd complex [cytoplasm]

11609. r_1410_5_rvs_complex_formation
   KLMA_50433_folding [cell envelope] => r 1410 5 rvs complex [cytoplasm]

11610. r_1411_5_fwd_complex_formation
   KLMA_50433_folding [cell envelope] => r 1411 5 fwd complex [cytoplasm]

11611. r_1411_5_rvs_complex_formation
   KLMA_50433_folding [cell envelope] => r 1411 5 rvs complex [cytoplasm]

11612. r_1412_7_fwd_complex_formation
   KLMA_50433_folding [cell envelope] => r 1412 7 fwd complex [cytoplasm]

11613. r_1412_7_rvs_complex_formation
   KLMA_50433_folding [cell envelope] => r 1412 7 rvs complex [cytoplasm]

11614. r_1413_7_fwd_complex_formation
   KLMA_50433_folding [cell envelope] => r 1413 7 fwd complex [cytoplasm]

11615. r_1413_7_rvs_complex_formation
   KLMA_50433_folding [cell envelope] => r 1413 7 rvs complex [cytoplasm]

11616. r_1416_7_fwd_complex_formation
   KLMA_50433_folding [cell envelope] => r 1416 7 fwd complex [cytoplasm]

11617. r_1416_7_rvs_complex_formation
   KLMA_50433_folding [cell envelope] => r 1416 7 rvs complex [cytoplasm]

11618. r_1417_4_fwd_complex_formation
   KLMA_50433_folding [cell envelope] => r 1417 4 fwd complex [cytoplasm]

11619. r_1417_4_rvs_complex_formation
   KLMA_50433_folding [cell envelope] => r 1417 4 rvs complex [cytoplasm]

11620. r_1418_11_fwd_complex_formation
   KLMA_50433_folding [cell envelope] => r 1418 11 fwd complex [cytoplasm]

11621. r_1418_11_rvs_complex_formation
   KLMA_50433_folding [cell envelope] => r 1418 11 rvs complex [cytoplasm]

11622. r_1419_9_fwd_complex_formation
   KLMA_50433_folding [cell envelope] => r 1419 9 fwd complex [cytoplasm]

11623. r_1419_9_rvs_complex_formation
   KLMA_50433_folding [cell envelope] => r 1419 9 rvs complex [cytoplasm]

11624. r_1423_9_fwd_complex_formation
   KLMA_50433_folding [cell envelope] => r 1423 9 fwd complex [cytoplasm]

11625. r_1423_9_rvs_complex_formation
   KLMA_50433_folding [cell envelope] => r 1423 9 rvs complex [cytoplasm]

11626. r_1424_11_fwd_complex_formation
   KLMA_50433_folding [cell envelope] => r 1424 11 fwd complex [cytoplasm]

11627. r_1424_11_rvs_complex_formation
   KLMA_50433_folding [cell envelope] => r 1424 11 rvs complex [cytoplasm]

11628. r_1425_18_fwd_complex_formation
   KLMA_50433_folding [cell envelope] => r 1425 18 fwd complex [cytoplasm]

11629. r_1425_18_rvs_complex_formation
   KLMA_50433_folding [cell envelope] => r 1425 18 rvs complex [cytoplasm]

11630. r_1429_7_fwd_complex_formation
   KLMA_50433_folding [cell envelope] => r 1429 7 fwd complex [cytoplasm]

11631. r_1429_7_rvs_complex_formation
   KLMA_50433_folding [cell envelope] => r 1429 7 rvs complex [cytoplasm]

11632. r_1430_9_fwd_complex_formation
   KLMA_50433_folding [cell envelope] => r 1430 9 fwd complex [cytoplasm]

11633. r_1430_9_rvs_complex_formation
   KLMA_50433_folding [cell envelope] => r 1430 9 rvs complex [cytoplasm]

11634. r_1431_9_fwd_complex_formation
   KLMA_50433_folding [cell envelope] => r 1431 9 fwd complex [cytoplasm]

11635. r_1431_9_rvs_complex_formation
   KLMA_50433_folding [cell envelope] => r 1431 9 rvs complex [cytoplasm]

11636. r_1432_7_fwd_complex_formation
   KLMA_50433_folding [cell envelope] => r 1432 7 fwd complex [cytoplasm]

11637. r_1432_7_rvs_complex_formation
   KLMA_50433_folding [cell envelope] => r 1432 7 rvs complex [cytoplasm]

11638. r_1433_8_fwd_complex_formation
   KLMA_50433_folding [cell envelope] => r 1433 8 fwd complex [cytoplasm]

11639. r_1433_8_rvs_complex_formation
   KLMA_50433_folding [cell envelope] => r 1433 8 rvs complex [cytoplasm]

11640. r_1437_8_fwd_complex_formation
   KLMA_50433_folding [cell envelope] => r 1437 8 fwd complex [cytoplasm]

11641. r_1437_8_rvs_complex_formation
   KLMA_50433_folding [cell envelope] => r 1437 8 rvs complex [cytoplasm]

11642. r_1442_9_fwd_complex_formation
   KLMA_50433_folding [cell envelope] => r 1442 9 fwd complex [cytoplasm]

11643. r_1442_9_rvs_complex_formation
   KLMA_50433_folding [cell envelope] => r 1442 9 rvs complex [cytoplasm]

11644. r_1444_7_fwd_complex_formation
   KLMA_50433_folding [cell envelope] => r 1444 7 fwd complex [cytoplasm]

11645. r_1444_7_rvs_complex_formation
   KLMA_50433_folding [cell envelope] => r 1444 7 rvs complex [cytoplasm]

11646. r_1445_7_fwd_complex_formation
   KLMA_50433_folding [cell envelope] => r 1445 7 fwd complex [cytoplasm]

11647. r_1445_7_rvs_complex_formation
   KLMA_50433_folding [cell envelope] => r 1445 7 rvs complex [cytoplasm]

11648. r_1448_7_fwd_complex_formation
   KLMA_50433_folding [cell envelope] => r 1448 7 fwd complex [cytoplasm]

11649. r_1448_7_rvs_complex_formation
   KLMA_50433_folding [cell envelope] => r 1448 7 rvs complex [cytoplasm]

11650. KLMA_50434 Signal peptidase
   H2O [cytoplasm] + KLMA 50434 translocate 3 [cytoplasm] => KLMA_50434 [endoplasmic reticulum] + KLMA_50434_sp [endoplasmic reticulum]

11651. KLMA_50434_export sp to cytosol
   KLMA_50434_sp [endoplasmic reticulum] => KLMA 50434 sp [cytoplasm]

11652. KLMA_50434_Survaliancecplx formation of misfoled protein_Yos9p_Hrd1p_Hrd3p
   8 Ubiquitin for Transfer [cytoplasm] + KLMA_50434_misf_G5 [endoplasmic reticulum] => 8 Ubiquitin [cytoplasm] + KLMA 50434 misf G6 [cytoplasm]

11653. KLMA 50434 mature LDSV Arf1p Sec3p Sec5p Sec6p Sec8p Sec10p Sec15p Exo70p Exo84p Sec4p Chc1p Clc1p
   H2O [cytoplasm] + GTP [cytoplasm] + KLMA 50434 mature[Golgi] [Golgi] => H+ [cytoplasm] + phosphate [cytoplasm] + GDP [cytoplasm] + KLMA_50434_folding [cell envelope]

11654. r_0146_complex_formation
   KLMA_50434_folding [cell envelope] => r 0146 complex [cytoplasm]

11655. KLMA_50447 Signal peptidase
   H2O [cytoplasm] + KLMA 50447 translocate 3 [cytoplasm] => KLMA_50447 [endoplasmic reticulum] + KLMA_50447_sp [endoplasmic reticulum]

11656. KLMA_50447_export sp to cytosol
   KLMA_50447_sp [endoplasmic reticulum] => KLMA 50447 sp [cytoplasm]

11657. KLMA_50447_ERADM_sec_Sbh1p_Sss1p_Ssh1p_Cdc48p_Ubx2p_Ufd1p_Npl4p_complex
   8 Ubiquitin for Transfer [cytoplasm] + KLMA_50447_misf_G5 [endoplasmic reticulum] => 8 Ubiquitin [cytoplasm] + KLMA 50447 misf G6 [cytoplasm]

11658. KLMA 50447 mature GLER COPI formation Arf1p Gea1p Gea2p Rer1p Erd2p Cop1p Sec26p Sec27p Sec21p Ret2p Sec28p Ret3p
   2 H2O [cytoplasm] + 2 GTP [cytoplasm] + KLMA 50447 mature[Golgi] [Golgi] => 2 H+ [cytoplasm] + 2 phosphate [cytoplasm] + 2 GDP [cytoplasm] + KLMA 50447 mature COPI G1 [cytoplasm]

11659. KLMA 50447 mature GLER COPI uncoating and fission Rer1p Ret2p Cop1p Sec27p Sec21p Bet1p
   KLMA 50447 mature COPI G1 [cytoplasm] => KLMA_50447_mature [endoplasmic reticulum]

11660. KLMA_50447_mature_GLER3_final demand
   KLMA_50447_mature [endoplasmic reticulum] => KLMA_50447_folding [endoplasmic reticulum membrane]

11661. r_1625_2_fwd_complex_formation
   KLMA_50447_folding [endoplasmic reticulum membrane] => r 1625 2 fwd complex [cytoplasm]

11662. r_1625_2_rvs_complex_formation
   KLMA_50447_folding [endoplasmic reticulum membrane] => r 1625 2 rvs complex [cytoplasm]

11663. Importing KLMA_50469 into m
   KLMA 50469 peptide [cytoplasm] => KLMA 50469 peptide [mitochondrion]

11664. export KLMA_50469 subunit from m
   KLMA 50469 subunit [mitochondrion] => KLMA 50469 subunit [cytoplasm]

11665. KLMA_50482 Signal peptidase
   H2O [cytoplasm] + KLMA 50482 translocate 3 [cytoplasm] => KLMA_50482 [endoplasmic reticulum] + KLMA_50482_sp [endoplasmic reticulum]

11666. KLMA_50482_export sp to cytosol
   KLMA_50482_sp [endoplasmic reticulum] => KLMA 50482 sp [cytoplasm]

11667. KLMA_50482_Survaliancecplx formation of misfoled protein_Yos9p_Hrd1p_Hrd3p
   8 Ubiquitin for Transfer [cytoplasm] + KLMA_50482_misf_G5 [endoplasmic reticulum] => 8 Ubiquitin [cytoplasm] + KLMA 50482 misf G6 [cytoplasm]

11668. KLMA 50482 mature LDSV Arf1p Sec3p Sec5p Sec6p Sec8p Sec10p Sec15p Exo70p Exo84p Sec4p Chc1p Clc1p
   H2O [cytoplasm] + GTP [cytoplasm] + KLMA 50482 mature[Golgi] [Golgi] => H+ [cytoplasm] + phosphate [cytoplasm] + GDP [cytoplasm] + KLMA_50482_folding [cell envelope]

11669. r_1591_1_fwd_complex_formation
   KLMA_50482_folding [cell envelope] => r 1591 1 fwd complex [cytoplasm]

11670. r_1591_1_rvs_complex_formation
   KLMA_50482_folding [cell envelope] => r 1591 1 rvs complex [cytoplasm]

11671. r_1594_fwd_complex_formation
   KLMA_50482_folding [cell envelope] => r 1594 fwd complex [cytoplasm]

11672. r_1594_rvs_complex_formation
   KLMA_50482_folding [cell envelope] => r 1594 rvs complex [cytoplasm]

11673. r_1674_fwd_complex_formation
   KLMA_50482_folding [cell envelope] => r 1674 fwd complex [cytoplasm]

11674. r_1674_rvs_complex_formation
   KLMA_50482_folding [cell envelope] => r 1674 rvs complex [cytoplasm]

11675. r_1683_fwd_complex_formation
   KLMA_50482_folding [cell envelope] => r 1683 fwd complex [cytoplasm]

11676. r_1683_rvs_complex_formation
   KLMA_50482_folding [cell envelope] => r 1683 rvs complex [cytoplasm]

11677. r_1686_fwd_complex_formation
   KLMA_50482_folding [cell envelope] => r 1686 fwd complex [cytoplasm]

11678. r_1686_rvs_complex_formation
   KLMA_50482_folding [cell envelope] => r 1686 rvs complex [cytoplasm]

11679. r_1691_fwd_complex_formation
   KLMA_50482_folding [cell envelope] => r 1691 fwd complex [cytoplasm]

11680. r_1691_rvs_complex_formation
   KLMA_50482_folding [cell envelope] => r 1691 rvs complex [cytoplasm]

11681. r_1693_fwd_complex_formation
   KLMA_50482_folding [cell envelope] => r 1693 fwd complex [cytoplasm]

11682. r_1693_rvs_complex_formation
   KLMA_50482_folding [cell envelope] => r 1693 rvs complex [cytoplasm]

11683. r_1707_fwd_complex_formation
   KLMA_50482_folding [cell envelope] => r 1707 fwd complex [cytoplasm]

11684. r_1707_rvs_complex_formation
   KLMA_50482_folding [cell envelope] => r 1707 rvs complex [cytoplasm]

11685. r_1714_fwd_complex_formation
   KLMA_50482_folding [cell envelope] => r 1714 fwd complex [cytoplasm]

11686. r_1714_rvs_complex_formation
   KLMA_50482_folding [cell envelope] => r 1714 rvs complex [cytoplasm]

11687. r_1717_fwd_complex_formation
   KLMA_50482_folding [cell envelope] => r 1717 fwd complex [cytoplasm]

11688. r_1717_rvs_complex_formation
   KLMA_50482_folding [cell envelope] => r 1717 rvs complex [cytoplasm]

11689. Importing KLMA_50493 into m
   KLMA 50493 peptide [cytoplasm] => KLMA 50493 peptide [mitochondrion]

11690. export KLMA_50493 subunit from m
   KLMA 50493 subunit [mitochondrion] => KLMA 50493 subunit [cytoplasm]

11691. KLMA_50506 Signal peptidase
   H2O [cytoplasm] + KLMA 50506 translocate 3 [cytoplasm] => KLMA_50506 [endoplasmic reticulum] + KLMA_50506_sp [endoplasmic reticulum]

11692. KLMA_50506_OG_EROG_Pmt2p_Pmt5p_Pmt1p_Pmt6p_Pmt4p_Pmt3p_complex ER O-glycosylation
   dolichyl D-mannosyl phosphate [endoplasmic reticulum] + KLMA_50506 [endoplasmic reticulum] => dolichyl phosphate[endoplasmic reticulum] + KLMA_50506_OG_M1 [endoplasmic reticulum]

11693. KLMA_50506_OG_M1_ERNG_NG_OSTC_complex ER N-glycosylation
   5 Glucose(3)Mannose(9)GlucoseNAc(2)-PP-dolichol [endoplasmic reticulum] + KLMA_50506_OG_M1 [endoplasmic reticulum] => 5 dolichyl phosphate[endoplasmic reticulum] + KLMA_50506_OG_M1_G3M9 [endoplasmic reticulum]

11694. KLMA_50506_export sp to cytosol
   KLMA_50506_sp [endoplasmic reticulum] => KLMA 50506 sp [cytoplasm]

11695. KLMA_50506_OG_M1_M9_Survaliancecplx formation of misfoled protein_Yos9p_Hrd1p_Hrd3p
   8 Ubiquitin for Transfer [cytoplasm] + KLMA_50506_OG_M1_M9_misf_G5 [endoplasmic reticulum] => 8 Ubiquitin [cytoplasm] + KLMA 50506 OG M1 M9 misf G6 [cytoplasm]

11696. KLMA 50506 OG M1 M9 ERAD sec Dsk2p Rad23p Png1p Uba1p complex
   KLMA 50506 OG M1 M9 misf G6 [cytoplasm] => 10 N-acetyl-alpha-D-glucosamine 1-phosphate [cytoplasm] + 36 D-mannose [endoplasmic reticulum] + KLMA 50506 misfolding [cytoplasm]

11697. KLMA 50506 OG M1 M8 GNG G4 GOG G2 mature LDSV Arf1p Sec3p Sec5p Sec6p Sec8p Sec10p Sec15p Exo70p Exo84p Sec4p Chc1p Clc1p
   H2O [cytoplasm] + GTP [cytoplasm] + KLMA 50506 OG M1 M8 GNG G4 GOG G2 mature[Golgi] [Golgi] => H+ [cytoplasm] + phosphate [cytoplasm] + GDP [cytoplasm] + KLMA_50506_folding [cell envelope]

11698. r_1498_fwd_complex_formation
   KLMA_50506_folding [cell envelope] => r 1498 fwd complex [cytoplasm]

11699. r_1498_rvs_complex_formation
   KLMA_50506_folding [cell envelope] => r 1498 rvs complex [cytoplasm]

11700. KLMA_50507_Post_translation_PSTA_sec_BIP_NEFS_complex
   21 ATP [cytoplasm] + 21 H2O [cytoplasm] + KLMA 50507 translocate 3 [cytoplasm] => 21 H+ [cytoplasm] + 21 ADP [cytoplasm] + 21 phosphate [cytoplasm] + KLMA_50507 [endoplasmic reticulum]

11701. KLMA_50507_Survaliancecplx formation of misfoled protein_Yos9p_Hrd1p_Hrd3p
   8 Ubiquitin for Transfer [cytoplasm] + KLMA_50507_misf_G5 [endoplasmic reticulum] => 8 Ubiquitin [cytoplasm] + KLMA 50507 misf G6 [cytoplasm]

11702. KLMA 50507 mature LDSV Arf1p Sec3p Sec5p Sec6p Sec8p Sec10p Sec15p Exo70p Exo84p Sec4p Chc1p Clc1p
   H2O [cytoplasm] + GTP [cytoplasm] + KLMA 50507 mature[Golgi] [Golgi] => H+ [cytoplasm] + phosphate [cytoplasm] + GDP [cytoplasm] + KLMA_50507_folding [cell envelope]

11703. r_1318_24_complex_formation
   KLMA_50507_folding [cell envelope] => r 1318 24 complex [cytoplasm]

11704. r_1319_24_fwd_complex_formation
   KLMA_50507_folding [cell envelope] => r 1319 24 fwd complex [cytoplasm]

11705. r_1319_24_rvs_complex_formation
   KLMA_50507_folding [cell envelope] => r 1319 24 rvs complex [cytoplasm]

11706. r_1322_14_complex_formation
   KLMA_50507_folding [cell envelope] => r 1322 14 complex [cytoplasm]

11707. r_1327_24_complex_formation
   KLMA_50507_folding [cell envelope] => r 1327 24 complex [cytoplasm]

11708. r_1330_24_complex_formation
   KLMA_50507_folding [cell envelope] => r 1330 24 complex [cytoplasm]

11709. r_1332_19_complex_formation
   KLMA_50507_folding [cell envelope] => r 1332 19 complex [cytoplasm]

11710. r_1340_15_complex_formation
   KLMA_50507_folding [cell envelope] => r 1340 15 complex [cytoplasm]

11711. r_1342_24_complex_formation
   KLMA_50507_folding [cell envelope] => r 1342 24 complex [cytoplasm]

11712. r_1345_18_complex_formation
   KLMA_50507_folding [cell envelope] => r 1345 18 complex [cytoplasm]

11713. r_1354_25_complex_formation
   KLMA_50507_folding [cell envelope] => r 1354 25 complex [cytoplasm]

11714. r_1356_23_complex_formation
   KLMA_50507_folding [cell envelope] => r 1356 23 complex [cytoplasm]

11715. r_1357_26_complex_formation
   KLMA_50507_folding [cell envelope] => r 1357 26 complex [cytoplasm]

11716. r_1359_14_complex_formation
   KLMA_50507_folding [cell envelope] => r 1359 14 complex [cytoplasm]

11717. r_1361_25_complex_formation
   KLMA_50507_folding [cell envelope] => r 1361 25 complex [cytoplasm]

11718. r_1362_17_complex_formation
   KLMA_50507_folding [cell envelope] => r 1362 17 complex [cytoplasm]

11719. r_1363_26_complex_formation
   KLMA_50507_folding [cell envelope] => r 1363 26 complex [cytoplasm]

11720. r_1364_24_complex_formation
   KLMA_50507_folding [cell envelope] => r 1364 24 complex [cytoplasm]

11721. r_1365_28_complex_formation
   KLMA_50507_folding [cell envelope] => r 1365 28 complex [cytoplasm]

11722. r_1367_26_complex_formation
   KLMA_50507_folding [cell envelope] => r 1367 26 complex [cytoplasm]

11723. r_1368_24_complex_formation
   KLMA_50507_folding [cell envelope] => r 1368 24 complex [cytoplasm]

11724. r_1369_25_complex_formation
   KLMA_50507_folding [cell envelope] => r 1369 25 complex [cytoplasm]

11725. r_1370_15_complex_formation
   KLMA_50507_folding [cell envelope] => r 1370 15 complex [cytoplasm]

11726. r_1371_25_complex_formation
   KLMA_50507_folding [cell envelope] => r 1371 25 complex [cytoplasm]

11727. r_1373_25_complex_formation
   KLMA_50507_folding [cell envelope] => r 1373 25 complex [cytoplasm]

11728. r_1374_24_complex_formation
   KLMA_50507_folding [cell envelope] => r 1374 24 complex [cytoplasm]

11729. r_1375_25_complex_formation
   KLMA_50507_folding [cell envelope] => r 1375 25 complex [cytoplasm]

11730. r_1376_24_complex_formation
   KLMA_50507_folding [cell envelope] => r 1376 24 complex [cytoplasm]

11731. r_1377_26_complex_formation
   KLMA_50507_folding [cell envelope] => r 1377 26 complex [cytoplasm]

11732. r_1378_26_complex_formation
   KLMA_50507_folding [cell envelope] => r 1378 26 complex [cytoplasm]

11733. r_1379_25_complex_formation
   KLMA_50507_folding [cell envelope] => r 1379 25 complex [cytoplasm]

11734. r_1401_24_complex_formation
   KLMA_50507_folding [cell envelope] => r 1401 24 complex [cytoplasm]

11735. r_1402_24_complex_formation
   KLMA_50507_folding [cell envelope] => r 1402 24 complex [cytoplasm]

11736. r_1403_24_complex_formation
   KLMA_50507_folding [cell envelope] => r 1403 24 complex [cytoplasm]

11737. r_1559_24_complex_formation
   KLMA_50507_folding [cell envelope] => r 1559 24 complex [cytoplasm]

11738. r_1560_24_complex_formation
   KLMA_50507_folding [cell envelope] => r 1560 24 complex [cytoplasm]

11739. Importing KLMA_50513 into m
   KLMA 50513 peptide [cytoplasm] => KLMA 50513 peptide [mitochondrion]

11740. export KLMA_50513 subunit from m
   KLMA 50513 subunit [mitochondrion] => KLMA 50513 subunit [cytoplasm]

11741. KLMA_50550_Post_translation_PSTA_sec_BIP_NEFS_complex
   4 ATP [cytoplasm] + 4 H2O [cytoplasm] + KLMA 50550 translocate 3 [cytoplasm] => 4 H+ [cytoplasm] + 4 ADP [cytoplasm] + 4 phosphate [cytoplasm] + KLMA_50550 [endoplasmic reticulum]

11742. KLMA_50550_Survaliancecplx formation of misfoled protein_Yos9p_Hrd1p_Hrd3p
   8 Ubiquitin for Transfer [cytoplasm] + KLMA_50550_misf_G5 [endoplasmic reticulum] => 8 Ubiquitin [cytoplasm] + KLMA 50550 misf G6 [cytoplasm]

11743. KLMA 50550 mature LDSV Arf1p Sec3p Sec5p Sec6p Sec8p Sec10p Sec15p Exo70p Exo84p Sec4p Chc1p Clc1p
   H2O [cytoplasm] + GTP [cytoplasm] + KLMA 50550 mature[Golgi] [Golgi] => H+ [cytoplasm] + phosphate [cytoplasm] + GDP [cytoplasm] + KLMA_50550_folding [cell envelope]

11744. r_1223_9_complex_formation
   KLMA_50550_folding [cell envelope] => r 1223 9 complex [cytoplasm]

11745. r_1225_9_complex_formation
   KLMA_50550_folding [cell envelope] => r 1225 9 complex [cytoplasm]

11746. r_1227_8_complex_formation
   KLMA_50550_folding [cell envelope] => r 1227 8 complex [cytoplasm]

11747. r_1229_8_complex_formation
   KLMA_50550_folding [cell envelope] => r 1229 8 complex [cytoplasm]

11748. r_1231_8_complex_formation
   KLMA_50550_folding [cell envelope] => r 1231 8 complex [cytoplasm]

11749. r_1280_8_complex_formation
   KLMA_50550_folding [cell envelope] => r 1280 8 complex [cytoplasm]

11750. r_1287_8_complex_formation
   KLMA_50550_folding [cell envelope] => r 1287 8 complex [cytoplasm]

11751. r_1290_8_complex_formation
   KLMA_50550_folding [cell envelope] => r 1290 8 complex [cytoplasm]

11752. r_1300_7_complex_formation
   KLMA_50550_folding [cell envelope] => r 1300 7 complex [cytoplasm]

11753. r_1302_8_complex_formation
   KLMA_50550_folding [cell envelope] => r 1302 8 complex [cytoplasm]

11754. KLMA_50573 Signal peptidase
   H2O [cytoplasm] + KLMA 50573 translocate 3 [cytoplasm] => KLMA_50573 [endoplasmic reticulum] + KLMA_50573_sp [endoplasmic reticulum]

11755. KLMA_50573_ERNG_NG_OSTC_complex ER N-glycosylation
   2 Glucose(3)Mannose(9)GlucoseNAc(2)-PP-dolichol [endoplasmic reticulum] + KLMA_50573 [endoplasmic reticulum] => 2 dolichyl phosphate[endoplasmic reticulum] + KLMA_50573_G3M9 [endoplasmic reticulum]

11756. KLMA_50573_export sp to cytosol
   KLMA_50573_sp [endoplasmic reticulum] => KLMA 50573 sp [cytoplasm]

11757. KLMA 50573 M9 ERADM sec Sbh1p Sss1p Ssh1p Cdc48p Ubx2p Ufd1p Npl4p complex
   8 Ubiquitin for Transfer [cytoplasm] + KLMA_50573_M9_misf_G5 [endoplasmic reticulum] => 8 Ubiquitin [cytoplasm] + KLMA 50573 M9 misf G6 [cytoplasm]

11758. KLMA 50573 M9 ERAD sec Dsk2p Rad23p Png1p Uba1p complex
   KLMA 50573 M9 misf G6 [cytoplasm] => 4 N-acetyl-alpha-D-glucosamine 1-phosphate [cytoplasm] + 14 D-mannose [endoplasmic reticulum] + KLMA 50573 misfolding [cytoplasm]

11759. KLMA 50573 M8 GNG G4 mature GLER COPI formation Arf1p Gea1p Gea2p Rer1p Erd2p Cop1p Sec26p Sec27p Sec21p Ret2p Sec28p Ret3p
   2 H2O [cytoplasm] + 2 GTP [cytoplasm] + KLMA 50573 M8 GNG G4 mature[Golgi] [Golgi] => 2 H+ [cytoplasm] + 2 phosphate [cytoplasm] + 2 GDP [cytoplasm] + KLMA 50573 M8 GNG G4 mature COPI G1 [cytoplasm]

11760. KLMA 50573 M8 GNG G4 mature GLER COPI uncoating and fission Rer1p Ret2p Cop1p Sec27p Sec21p Bet1p
   KLMA 50573 M8 GNG G4 mature COPI G1 [cytoplasm] => KLMA_50573_mature [endoplasmic reticulum]

11761. KLMA_50573_M8_GNG_G4_mature_GLER3_final demand
   KLMA_50573_mature [endoplasmic reticulum] => KLMA_50573_folding [endoplasmic reticulum membrane]

11762. r_1601_fwd_complex_formation
   KLMA_50573_folding [endoplasmic reticulum membrane] => r 1601 fwd complex [cytoplasm]

11763. r_1601_rvs_complex_formation
   KLMA_50573_folding [endoplasmic reticulum membrane] => r 1601 rvs complex [cytoplasm]

11764. r_1722_fwd_complex_formation
   KLMA_50573_folding [endoplasmic reticulum membrane] => r 1722 fwd complex [cytoplasm]

11765. r_1722_rvs_complex_formation
   KLMA_50573_folding [endoplasmic reticulum membrane] => r 1722 rvs complex [cytoplasm]

11766. KLMA_50578_Post_translation_PSTA_sec_BIP_NEFS_complex
   8 ATP [cytoplasm] + 8 H2O [cytoplasm] + KLMA 50578 translocate 3 [cytoplasm] => 8 H+ [cytoplasm] + 8 ADP [cytoplasm] + 8 phosphate [cytoplasm] + KLMA_50578 [endoplasmic reticulum]

11767. KLMA_50578_Survaliancecplx formation of misfoled protein_Yos9p_Hrd1p_Hrd3p
   8 Ubiquitin for Transfer [cytoplasm] + KLMA_50578_misf_G5 [endoplasmic reticulum] => 8 Ubiquitin [cytoplasm] + KLMA 50578 misf G6 [cytoplasm]

11768. KLMA 50578 mature GLER COPI formation Arf1p Gea1p Gea2p Rer1p Erd2p Cop1p Sec26p Sec27p Sec21p Ret2p Sec28p Ret3p
   2 H2O [cytoplasm] + 2 GTP [cytoplasm] + KLMA 50578 mature[Golgi] [Golgi] => 2 H+ [cytoplasm] + 2 phosphate [cytoplasm] + 2 GDP [cytoplasm] + KLMA 50578 mature COPI G1 [cytoplasm]

11769. KLMA 50578 mature GLER COPI uncoating and fission Rer1p Ret2p Cop1p Sec27p Sec21p Bet1p
   KLMA 50578 mature COPI G1 [cytoplasm] => KLMA_50578_mature [endoplasmic reticulum]

11770. Importing KLMA_50581 into m
   KLMA 50581 peptide [cytoplasm] => KLMA 50581 peptide [mitochondrion]

11771. export KLMA_50581 subunit from m
   KLMA 50581 subunit [mitochondrion] => KLMA 50581 subunit [cytoplasm]

11772. KLMA_50597 Signal peptidase
   H2O [cytoplasm] + KLMA 50597 translocate 3 [cytoplasm] => KLMA_50597 [endoplasmic reticulum] + KLMA_50597_sp [endoplasmic reticulum]

11773. KLMA_50597_export sp to cytosol
   KLMA_50597_sp [endoplasmic reticulum] => KLMA 50597 sp [cytoplasm]

11774. KLMA_50597_ERADM_sec_Sbh1p_Sss1p_Ssh1p_Cdc48p_Ubx2p_Ufd1p_Npl4p_complex
   8 Ubiquitin for Transfer [cytoplasm] + KLMA_50597_misf_G5 [endoplasmic reticulum] => 8 Ubiquitin [cytoplasm] + KLMA 50597 misf G6 [cytoplasm]

11775. KLMA 50597 mature GLER COPI formation Arf1p Gea1p Gea2p Rer1p Erd2p Cop1p Sec26p Sec27p Sec21p Ret2p Sec28p Ret3p
   2 H2O [cytoplasm] + 2 GTP [cytoplasm] + KLMA 50597 mature[Golgi] [Golgi] => 2 H+ [cytoplasm] + 2 phosphate [cytoplasm] + 2 GDP [cytoplasm] + KLMA 50597 mature COPI G1 [cytoplasm]

11776. KLMA 50597 mature GLER COPI uncoating and fission Rer1p Ret2p Cop1p Sec27p Sec21p Bet1p
   KLMA 50597 mature COPI G1 [cytoplasm] => KLMA_50597_mature [endoplasmic reticulum]

11777. KLMA_50597_mature_GLER3_final demand
   KLMA_50597_mature [endoplasmic reticulum] => KLMA_50597_folding [endoplasmic reticulum membrane]

Subsystem: Transport